One subsystem of AGORA 1.03 Bacteroides sp. 4_3_47FAA, a genome-scale metabolic model of Bacteroides sp. 4_3_47FAA: 8 reactions and 8 genes.

1. L,L-diaminopimelate aminotransferase
   LL-2,6-Diaminoheptanedioate + 2-Oxoglutarate ⇌ L-glutamate(1-) + H2O + H+ + 2,3,4,5-Tetrahydrodipicolinate  (cytosol)
   Genes: 457394.3.peg.879

2. 6-Amino-2-oxohexanoate cyclation
   6-amino-2-oxohexanoic acid ⇌ 1-piperideine-2-carboxylate + H2O  (cytosol)

3. diaminopimelate epimerase, EC 5.1.1.7
   LL-2,6-Diaminoheptanedioate ⇌ meso-2,6-Diaminoheptanedioate  (cytosol)
   Genes: 457394.3.peg.3110 or 457394.3.peg.878

4. diaminopimelate decarboxylase, EC 4.1.1.20
   meso-2,6-Diaminoheptanedioate + H+ → CO2 + L-lysinium(1+)  (cytosol)
   Genes: 457394.3.peg.1043

5. Lysine 2,3-aminomutase (EC 5.4.3.2)
   L-lysinium(1+) ⇌ (3S)-3,6-Diaminohexanoate  (cytosol)
   Genes: 457394.3.peg.3052

6. dihydrodipicolinate synthase
   L-Aspartate 4-semialdehyde + pyruvate → 2,3-Dihydrodipicolinate + 2 H2O + H+  (cytosol)
   Genes: 457394.3.peg.1304 or 457394.3.peg.3112

7. dihydrodipicolinate reductase (NADPH), EC 1.3.1.26
   2,3-Dihydrodipicolinate + H+ + NADPH → NADP+ + 2,3,4,5-Tetrahydrodipicolinate  (cytosol)
   Genes: 457394.3.peg.488

8. L-2-Amino-6-oxopimelate conversion to 2,3,4,5-Tetrahydrodipicolinate (spontaneous)
   L-2-Amino-6-oxopimelate → H2O + H+ + 2,3,4,5-Tetrahydrodipicolinate  (cytosol)

Genes: 457394.3.peg.879, 457394.3.peg.1043, 457394.3.peg.3110, 457394.3.peg.878, 457394.3.peg.488, 457394.3.peg.1304, 457394.3.peg.3112, 457394.3.peg.3052

Subsystem: Lysine metabolism